Pathway: Carbon fixation in photosynthetic organisms - Cutibacterium acnes subsp. defendens ATCC 11828
KEGG pathway pad00710
Organism: Cutibacterium acnes subsp. defendens ATCC 11828 (Prokaryotes > Bacteria > Actinomycetota > Cutibacterium)
The steps and any description are KEGG's general ones. This genome's genes are matched to them by orthology.
Only part of this genome's gene assignments is listed here.
Class: Metabolism > Energy metabolism

## Reductive pentose phosphate cycle (Calvin cycle) (module M00165, partly present)
Step 1: CO2 + D-Ribulose 1,5-bisphosphate => 3-Phospho-D-glycerate. Reaction R00024.
Step 2: 3-Phospho-D-glycerate => 3-Phospho-D-glyceroyl phosphate. ATP + 3-Phospho-D-glycerate <=> ADP + 3-Phospho-D-glyceroyl phosphate (R01512, EC 2.7.2.3). Catalysed by phosphoglycerate kinase: TIIST44_10390.
Step 3: 3-Phospho-D-glyceroyl phosphate => D-Glyceraldehyde 3-phosphate. D-Glyceraldehyde 3-phosphate + Orthophosphate + NAD+ <=> 3-Phospho-D-glyceroyl phosphate + NADH + H+ (R01061, EC 1.2.1.12). Catalysed by glyceraldehyde 3-phosphate dehydrogenase (phosphorylating): TIIST44_10395.
Step 4: D-Glyceraldehyde 3-phosphate <=> Glycerone phosphate (R01015, EC 5.3.1.1). Catalysed by triosephosphate isomerase (TIM): tpiA (TIIST44_10385).
Step 5: D-Glyceraldehyde 3-phosphate + Glycerone phosphate => D-Fructose 1,6-bisphosphate. D-Fructose 1,6-bisphosphate <=> Glycerone phosphate + D-Glyceraldehyde 3-phosphate (R01068, EC 4.1.2.13). Catalysed by fructose-bisphosphate aldolase, class I: TIIST44_02895; fructose-bisphosphate aldolase, class II: TIIST44_02835.
Step 6: D-Fructose 1,6-bisphosphate => D-Fructose 6-phosphate. Reaction R00762.
Step 7: D-Fructose 6-phosphate + D-Glyceraldehyde 3-phosphate <=> D-Erythrose 4-phosphate + D-Xylulose 5-phosphate (R01067, EC 2.2.1.1). Catalysed by transketolase: TIIST44_04405.
Step 8: D-Erythrose 4-phosphate + Glycerone phosphate => Sedoheptulose 1,7-bisphosphate. Sedoheptulose 1,7-bisphosphate <=> Glycerone phosphate + D-Erythrose 4-phosphate (R01829, EC 4.1.2.13). Catalysed by fructose-bisphosphate aldolase, class I: TIIST44_02895; fructose-bisphosphate aldolase, class II: TIIST44_02835.
Step 9: From the product of step 7: D-Erythrose 4-phosphate + D-Fructose 6-phosphate => Sedoheptulose 7-phosphate + D-Glyceraldehyde 3-phosphate. Sedoheptulose 7-phosphate + D-Glyceraldehyde 3-phosphate <=> D-Erythrose 4-phosphate + D-Fructose 6-phosphate (R08575, EC 2.2.1.2). Catalysed by transaldolase: TIIST44_07010.
Step 10: From the product of step 8: Sedoheptulose 1,7-bisphosphate => Sedoheptulose 7-phosphate. Reaction R01845.
Step 11: Sedoheptulose 7-phosphate + D-Glyceraldehyde 3-phosphate <=> D-Ribose 5-phosphate + D-Xylulose 5-phosphate (R01641, EC 2.2.1.1). Catalysed by transketolase: TIIST44_04405.
Step 12: D-Ribose 5-phosphate <=> D-Ribulose 5-phosphate (R01056, EC 5.3.1.6). Catalysed by ribose 5-phosphate isomerase B: TIIST44_00925, TIIST44_04435.
Step 13: From the product of step 11: D-Xylulose 5-phosphate => D-Ribulose 5-phosphate. D-Ribulose 5-phosphate <=> D-Xylulose 5-phosphate (R01529, EC 5.1.3.1). Catalysed by ribulose-phosphate 3-epimerase: TIIST44_08635.
Step 14: D-Ribulose 5-phosphate => D-Ribulose 1,5-bisphosphate. Reaction R01523.

## Further reactions
* Oxaloacetate => (S)-Malate. (S)-Malate + NAD+ <=> Oxaloacetate + NADH + H+ (R00342, EC 1.1.1.37). Catalysed by malate dehydrogenase: TIIST44_01520.
* Pyruvate => Phosphoenolpyruvate. ATP + Pyruvate + Orthophosphate <=> AMP + Phosphoenolpyruvate + Diphosphate (R00206, EC 2.7.9.1). Catalysed by pyruvate, orthophosphate dikinase: TIIST44_03015.
